Exchange in an organism or community that the file does not name
Subsystem of 2016_06_23_gapped_meoh_producing (austinmprince/SystemsBio), a genome-scale metabolic model of an organism or community that the file does not name. It holds 57 reactions.

1. GramNegativeBiomass auto biomass (biomass0)
   0.246697 L-Arginine [cytosol] + 0.00309647 CoA [cytosol] + 0.127801 L-Methionine [cytosol] + 168.416 H2O [cytosol] + 0.427934 L-Alanine [cytosol] + 0.211073 L-Threonine [cytosol] + 0.00309647 NADP [cytosol] + 0.00309647 Mg [cytosol] + 0.00309647 NAD [cytosol] + 0.00309647 Riboflavin [cytosol] + 168.416 ATP [cytosol] + 0.200831 L-Aspartate [cytosol] + 0.50987 Glycine [cytosol] + 0.285438 L-Lysine [cytosol] + 0.179456 L-Serine [cytosol] + 0.00309647 Siroheme [cytosol] + 0.00309647 Fe2+ [cytosol] + 0.0841036 CTP [cytosol] + 0.135407 GTP [cytosol] + 0.00309647 Putrescine [cytosol] + 0.00309647 Spermidine [cytosol] + 0.219088 L-Glutamate [cytosol] + 0.219088 L-Glutamine [cytosol] + 0.0214393 dATP [cytosol] + 0.0761465 L-Cysteine [cytosol] + 0.0214393 TTP [cytosol] + 0.375389 L-Leucine [cytosol] + 0.00309647 K+ [cytosol] + 0.00309647 S-Adenosyl-L-methionine [cytosol] + Protein biosynthesis [cytosol] + 0.0908319 UTP [cytosol] + 0.120677 L-Tyrosine [cytosol] + DNA replication [cytosol] + 0.00309647 Co2+ [cytosol] + 0.200831 L-Asparagine [cytosol] + 0.0030965 H4MPT [cytosol] + 0.0030965 CoM [cytosol] + 0.00309647 FAD [cytosol] + 0.0472019 L-Tryptophan [cytosol] + 0.0106076 dCTP [cytosol] + 0.00309647 Pyridoxal phosphate [cytosol] + 0.184355 L-Proline [cytosol] + 0.00309647 TPP [cytosol] + 0.0030965 HTP [cytosol] + 0.0030965 Methanofuran [cytosol] + RNA transcription [cytosol] + 0.0030965 Coenzyme F420 [cytosol] + 0.241799 L-Isoleucine [cytosol] + 0.154519 L-Phenylalanine [cytosol] + 0.0106076 dGTP [cytosol] + 0.0792636 L-Histidine [cytosol] + 0.00309647 Cl- [cytosol] + 0.352233 L-Valine [cytosol] + 0.00309647 fe3 [cytosol] + 0.00309647 GSH [cytosol] + 0.00309647 Ca2+ [cytosol] + 0.00309647 Calomide [cytosol] + 0.00309647 ACP [cytosol] + 0.0030965 Factor F430 [cytosol] + 0.0030965 Coenzyme_F420-3[c0] [cytosol] + 0.0030965 Molybdenum [cytosol] + 0.0030965 Archaellin[e0] [extracellular] + 0.0030965 Selenoprotein [cytosol] + 0.0030965 Saturated_CDP-archaeol[c0] [cytosol] + 0.0030965 Saturated_Archaetidylserine[c0] [cytosol] -> 168.416 H+ [cytosol] + 168.416 Phosphate [cytosol] + 168.416 ADP [cytosol] + 0.484612 PPi [cytosol] + 0.00309647 Dimethylbenzimidazole [cytosol] + 0.00309647 apo-ACP [cytosol] + Biomass [cytosol] + 0.00309647 Cobinamide [cytosol]

Boundary reactions, extracellular, both ways: Mg; Phosphate; K+; Fe2+; Cl-; Co2+; Thiamin; fe3; H2O; CO2; Zn2+; Nicotinamide ribonucleotide; Cu2+; Mn2+; Ca2+; octadecenoate; NH3; H2S; Ni2+; Molybdenum; Flagellin[e0]; Selenate.

Boundary reactions, extracellular, closed by default: H+; L-Glutamine; Formate; L-Alanine; D-Alanine.

Boundary reactions, extracellular, leaves the system: Nitrate; Na+; L-Proline; Taurine; BET; HYXN; Cytosine; Uracil; Urea; ddca; Spermine; Dephospho-CoA; Cobinamide; ocdca; Oxidized glutathione; Myristic acid; H2; Acetate; N2; CO; PACT; 4-Hydroxyphenylacetate; Indoleacetate.

Boundary reactions, cytosol, leaves the system: glycogen(n-1); Biomass.

Boundary reactions, extracellular, enters the system: Methane.

Boundary reactions, cytosol, both ways: NDP-2-acetamino-2,4-dideoxy-5-O-methyl-hexos-5-ulo-1,5-pyranose[c0]; Membrane_lipid[c0]; tRNA(SeCys).